One subsystem of pfal (Chenmengpin/computational-biology), a genome-scale metabolic model of Plasmodium falciparum 3D7: 22 reactions and 12 genes.

1. 1D-myo-inositol-3-phosphatelyase(isomerizing), EC 5.5.1.4
   D-Glucose6-phosphate <-> 1D-myo-Inositol3-phosphate  (cytosol)
   Genes: INO1

2. myo-inositol3-phosphatase, EC 3.1.3.25
   H2O + 1D-myo-Inositol3-phosphate -> myo-Inositol + Phosphate  (cytosol)
   Genes: PF3D7_0802500 or PF3D7_0705500

3. phosphatidylinositol synthase(plasmodium,C16:0,C16:0)
   CDP diacylglycerol(plasmodium,C16:0,C16:0) + myo-Inositol <-> CMP + H+ + phosphatidyl inositol(plasmodium,C16:0,C16:0)  (cytosol)
   Genes: PIS

4. phosphatidylinositol synthase(plasmodium,C16:0,C18:0)
   CDP diacylglycerol(plasmodium,C16:0,C18:0) + myo-Inositol <-> CMP + H+ + phosphatidyl inositol(plasmodium,C16:0,C18:0)  (cytosol)
   Genes: PIS

5. phosphatidylinositol synthase(plasmodium,C16:0,C18:1)
   CDP diacylglycerol(plasmodium,C16:0,C18:1) + myo-Inositol <-> CMP + H+ + phosphatidyl inositol(plasmodium,C16:0,C18:1)  (cytosol)
   Genes: PIS

6. phosphatidyl inositol 4-kinase(C16:0,C18:1)
   ATP + phosphatidyl inositol(plasmodium,C16:0,C18:1) -> ADP + H+ + 1-Phosphatidyl-1D-myo-inositol4-phosphate(plasmodium,C16:0,C18:1)  (cytosol)
   Genes: (PI4KB) or (PF3D7_0419900) or (PF3D7_0311300)

7. phosphatidyl inositol 4-phosphate5-kinase(C16:0,C18:1)
   ATP + 1-Phosphatidyl-1D-myo-inositol4-phosphate(plasmodium,C16:0,C18:1) -> ADP + H+ + phosphatidyl inositol4,5-bisphosphate(plasmodium,C16:0,C18:1)  (cytosol)
   Genes: (PIP5K) or (PF3D7_1129600) or (MORN1)

8. phosphatidyl inositol 4,5-bisphosphatephospholipase C(C16:0,C18:1)
   H2O + phosphatidyl inositol4,5-bisphosphate(plasmodium,C16:0,C18:1) -> diacylglycerol(plasmodium,C16:0,C18:1) + H+ + 1D-myo-Inositol1,4,5-trisphosphate  (cytosol)
   Genes: PI-PLC

9. phosphatidyl inositol3-phosphate4-kinase(C16:0,C18:1)
   ATP + 1-Phosphatidyl-1D-myo-inositol4-phosphate(plasmodium,C16:0,C18:1) -> phosphatidylinositol 3,4-bisphosphate(plasmodium,C16:0,C18:1) + ADP + H+  (cytosol)
   Genes: (PI3K) or (PF3D7_0311300)

10. phosphatidyl inositol3,4,5triphosphate(C16:0,C18:1)
   phosphatidylinositol 3,4-bisphosphate(plasmodium,C16:0,C18:1) + ATP -> phosphatidylinositol 3,4,5-trisphosphate(plasmodium,C16:0,C18:1) + ADP + H+  (cytosol)
   Genes: (PI3K) or (PF3D7_0311300)

11. phosphatidyl inositol3-kinase(C16:0,C18:1)
   ATP + phosphatidyl inositol(plasmodium,C16:0,C18:1) -> 1-Phosphatidyl-1D-myo-inositol3-phosphate(plasmodium,C16:0,C18:1) + ADP + H+  (cytosol)
   Genes: (PI3K) or (PF3D7_0311300)

12. phosphatidyl inositol3-phosphate5-kinase(C16:0,C18:1)EC.2.7.1.68
   1-Phosphatidyl-1D-myo-inositol3-phosphate(plasmodium,C16:0,C18:1) + ATP -> phosphatidylinositol 3,4-bisphosphate(plasmodium,C16:0,C18:1) + ADP + H+  (cytosol)
   Genes: (PIP5K) or (PF3D7_1129600) or (MORN1)

13. phosphatidylinositol synthase(plasmodium,C18:0,C18:0)
   CDP diacylglycerol(plasmodium,C18:0,C18:0) + myo-Inositol <-> CMP + H+ + phosphatidyl inositol(plasmodium,C18:0,C18:0)  (cytosol)
   Genes: PIS

14. phosphatidylinositol synthase(plasmodium,C18:0,C18:1)
   CDP diacylglycerol(plasmodium,C18:0,C18:1) + myo-Inositol <-> CMP + H+ + phosphatidyl inositol(plasmodium,C18:0,C18:1)  (cytosol)
   Genes: PIS

15. phosphatidyl inositol 4-kinase(C18:0,C18:1)
   ATP + phosphatidyl inositol(plasmodium,C18:0,C18:1) -> ADP + H+ + 1-Phosphatidyl-1D-myo-inositol4-phosphate(plasmodium,C18:0,C18:1)  (cytosol)
   Genes: (PF3D7_0419900) or (PI4KB) or (PF3D7_0311300)

16. phosphatidyl inositol 4-phosphate5-kinase(C18:0,C18:1)
   ATP + 1-Phosphatidyl-1D-myo-inositol4-phosphate(plasmodium,C18:0,C18:1) -> ADP + H+ + phosphatidyl inositol4,5-bisphosphate(plasmodium,C18:0,C18:1)  (cytosol)
   Genes: (PIP5K) or (PF3D7_1129600) or (MORN1)

17. phosphatidyl inositol 4,5-bisphosphatephospholipase C(C18:0,C18:1)
   H2O + phosphatidyl inositol4,5-bisphosphate(plasmodium,C18:0,C18:1) -> diacylglycerol(plasmodium,C18:0,C18:1) + H+ + 1D-myo-Inositol1,4,5-trisphosphate  (cytosol)
   Genes: PI-PLC

18. phosphatidyl inositol3-phosphate4-kinase(C18:0,C18:1)
   ATP + 1-Phosphatidyl-1D-myo-inositol4-phosphate(plasmodium,C18:0,C18:1) -> phosphatidylinositol 3,4-bisphosphate(plasmodium,C18:0,C18:1) + ADP + H+  (cytosol)
   Genes: (PI3K) or (PF3D7_0311300)

19. phosphatidyl inositol3,4,5triphosphate(C18:0,C18:1)
   phosphatidylinositol 3,4-bisphosphate(plasmodium,C18:0,C18:1) + ATP -> phosphatidylinositol 3,4,5-trisphosphate(plasmodium,C18:0,C18:1) + ADP + H+  (cytosol)
   Genes: (PI3K) or (PF3D7_0311300)

20. phosphatidyl inositol3-kinase(C18:0,C18:1)
   ATP + phosphatidyl inositol(plasmodium,C18:0,C18:1) -> 1-Phosphatidyl-1D-myo-inositol3-phosphate(plasmodium,C18:0,C18:1) + ADP + H+  (cytosol)
   Genes: (PI3K) or (PF3D7_0311300)

21. phosphatidyl inositol3-phosphate5-kinase(C18:0,C18:1)
   1-Phosphatidyl-1D-myo-inositol3-phosphate(plasmodium,C18:0,C18:1) + ATP -> phosphatidylinositol 3,4-bisphosphate(plasmodium,C18:0,C18:1) + ADP + H+  (cytosol)
   Genes: (PIP5K) or (PF3D7_1129600) or (MORN1)

22. phosphatidylinositol synthase(plasmodium,C18:1,C18:1)
   CDP diacylglycerol(plasmodium,C18:1,C18:1) + myo-Inositol <-> CMP + H+ + phosphatidyl inositol(plasmodium,C18:1,C18:1)  (cytosol)
   Genes: PIS

Subsystem: Inositol Metabolism